AGORA2 Yersinia enterocolitica subsp palearctica 105 5Rr: Lipopolysaccharide biosynthesis
Organism: Yersinia enterocolitica subsp palearctica 105 5Rr
30 reactions and 25 genes.

1. 3-deoxy-D-manno-octulosonic-acid 8-phosphate synthease, reversible, EC 2.5.1.55
   D-Arabinose 5-phosphate + H2O + Phosphoenolpyruvate ⇌ 3-Deoxy-D-manno-octulosonate 8-phosphate + phosphate  (cytosol)
   Genes: YE105_RS09675

2. 3-deoxy-manno-octulosonate-8-phosphatase, EC 3.1.3.45
   H2O + 3-Deoxy-D-manno-octulosonate 8-phosphate → 3-Deoxy-D-manno-2-octulosonate + phosphate  (cytosol)
   Genes: WP_005162463.1 or YE105_RS18145

3. 3-deoxy-manno-octulosonate cytidylyltransferase, EC 2.7.7.38
   CTP + 3-Deoxy-D-manno-2-octulosonate → CMP-3-deoxy-D-manno-octulosonate + Diphosphate  (cytosol)
   Genes: (YE105_RS13575 or WP_005159941.1) or (WP_013649383.1 or YE105_RS05160)

4. 3-deoxy-D-manno-octulosonic acid transferase, EC 2.4.99.13
   CMP-3-deoxy-D-manno-octulosonate + KDO-lipid IV(A) ⇌ CMP + H+ + KDO(2)-lipid IV(A)  (cytosol)

5. Endotoxin Synthesis (lauroyl transferase), EC 2.3.1.-
   Dodecanoyl-ACP (n-C12:0ACP) + KDO(2)-lipid IV(A) → acyl carrier protein + KDO(2)-lipid IV(A) with laurate  (cytosol)
   Genes: YE105_RS10060 or YE105_RS18540 or WP_005157882.1 or YE105_RS13210

6. Endotoxin Synthesis (myristoyl transferase), EC 2.3.1.-
   KDO(2)-lipid IV(A) with laurate + Myristoyl-ACP (n-C14:0ACP) → acyl carrier protein + KDO(2)-lipid (A)  (cytosol)

7. heptosyltransferase I (LPS core synthesis), EC 2.4.1.-
   ADP-L-glycero-D-manno-heptose + KDO(2)-lipid (A) → ADP + H+ + heptosyl-kdo2-lipidA  (cytosol)
   Genes: YE105_RS00370

8. heptosyltransferase II (LPS core synthesis), EC 2.4.1.-
   ADP-L-glycero-D-manno-heptose + heptosyl-kdo2-lipidA → ADP + H+ + heptosyl-heptosyl-kdo2-lipidA  (cytosol)
   Genes: YE105_RS00375

9. LPS heptose kinase I (LPS core synthesis), EC 2.7.1.166
   ATP + heptosyl-heptosyl-kdo2-lipidA → ADP + H+ + phospho-heptosyl-heptosyl-kdo2-lipidA  (cytosol)

10. heptosyltransferase III (LPS core synthesis), EC 2.4.1.-
   ADP-L-glycero-D-manno-heptose + phospho-heptosyl-heptosyl-kdo2-lipidA → ADP + H+ + heptosyl-phospho-heptosyl-heptosyl-kdo2-lipidA  (cytosol)
   Genes: YE105_RS02895

11. LPS heptose kinase II (LPS core synthesis), EC 2.7.1.167
   ATP + heptosyl-phospho-heptosyl-heptosyl-kdo2-lipidA → ADP + H+ + phospho-heptosyl-phospho-heptosyl-heptosyl-kdo2-lipidA  (cytosol)

12. 3-deoxy-D-manno-octulosonic acid transferase III (LPS core biosynthesis), EC 2.4.99.12
   CMP-3-deoxy-D-manno-octulosonate + phospho-heptosyl-phospho-heptosyl-heptosyl-kdo2-lipidA → CMP + H+ + kdo-phospho-heptosyl-phospho-heptosyl-heptosyl-kdo2-lipidA  (cytosol)

13. rhamnosyltransferase I (LPS core biosynthesis), EC 2.4.1.-
   dTDP-L-rhamnose + kdo-phospho-heptosyl-phospho-heptosyl-heptosyl-kdo2-lipidA → dTDP + H+ + inner core oligosaccharide lipid A (E coli)  (cytosol)

14. glucosyltransferase I (LPS core synthesis), EC 2.4.1.-
   inner core oligosaccharide lipid A (E coli) + UDPglucose → glucosyl-inner core oligosaccharide lipid A + H+ + UDP  (cytosol)

15. galactosyltransferase I (LPS core synthesis), EC 2.4.1.-
   glucosyl-inner core oligosaccharide lipid A + UDPglucose → galactosyl-glucosyl-inner core oligosaccharide lipid A + H+ + UDP  (cytosol)

16. glucosyltransferase II (LPS core synthesis), EC 2.4.1.-
   galactosyl-glucosyl-inner core oligosaccharide lipid A + UDPglucose → glucosyl-galactosyl-glucosyl-inner core oligosaccharide lipid A + H+ + UDP  (cytosol)

17. glucosyltransferase III (LPS core synthesis), EC 2.4.1.-
   glucosyl-galactosyl-glucosyl-inner core oligosaccharide lipid A + UDPglucose → glucosyl-glucosyl-galactosyl-glucosyl-inner core oligosaccharide lipid A + H+ + UDP  (cytosol)

18. heptosyltransferase IV (LPS core synthesis), EC 2.4.1.56
   ADP-L-glycero-D-manno-heptose + glucosyl-glucosyl-galactosyl-glucosyl-inner core oligosaccharide lipid A → ADP + core oligosaccharide lipid A + H+  (cytosol)

19. 3-deoxy-D-manno-octulosonic acid transferase, EC 2.4.99.12
   CMP-3-deoxy-D-manno-octulosonate + 2,3,23-Tetrakis(beta-hydroxymyristoyl)-D-glucosaminyl-1,6-beta-D-glucosamine 1,4-bisphosphate → CMP + H+ + KDO-lipid IV(A)  (cytosol)

20. sedoheptulose 7-phosphate isomerase (reversible), EC 5.3.1.-
   Sedoheptulose 7-phosphate ⇌ D-Glycero-D-manno-heptose 7-phosphate  (cytosol)

21. D-glycero-D-manno-heptose 7-phosphate kinase, EC 2.7.1.167, 2.7.7.70
   ATP + D-Glycero-D-manno-heptose 7-phosphate → ADP + D-Glycero-D-manno-heptose 1,7-bisphosphate + H+  (cytosol)

22. D-glycero-D-manno-heptose 1,7-bisphosphate phosphatase, EC 3.1.3.82, 3.1.3.83
   D-Glycero-D-manno-heptose 1,7-bisphosphate + H2O → D-Glycero-D-manno-heptose 1-phosphate + phosphate  (cytosol)
   Genes: YE105_RS05290

23. D-glycero-D-manno-hepose 1-phosphate adenyltransferase, EC 2.7.1.167, 2.7.7.70
   ATP + D-Glycero-D-manno-heptose 1-phosphate + H+ → ADP-D-glycero-D-manno-heptose + Diphosphate  (cytosol)

24. ADP-D-glycero-D-manno-heptose epimerase, EC 5.1.3.20
   ADP-D-glycero-D-manno-heptose → ADP-L-glycero-D-manno-heptose  (cytosol)
   Genes: YE105_RS00380

25. dTDP-4-dehydrorhamnose reductase, reversible, EC 1.1.1.133
   dTDP-4-dehydro-6-deoxy-L-mannose(2-) + H+ + NADPH ⇌ dTDP-L-rhamnose + NADP+  (cytosol)

26. UDP-3-O-acetylglucosamine deacetylase, EC 3.5.1.108
   H2O + UDP-3-O-(3-hydroxytetradecanoyl)-N-acetylglucosamine → Acetate + UDP-3-O-(3-hydroxytetradecanoyl)-D-glucosamine  (cytosol)
   Genes: YE105_RS04200 or WP_004389005.1

27. UDP-3-O-(3-hydroxymyristoyl)glucosamine acyltransferase, EC 2.3.1.191
   (R)-3-Hydroxytetradecanoyl-[acyl-carrier protein] + UDP-3-O-(3-hydroxytetradecanoyl)-D-glucosamine → acyl carrier protein + H+ + UDP-2,3-bis(3-hydroxytetradecanoyl)glucosamine  (cytosol)
   Genes: YE105_RS05180

28. Lipid A disaccaride synthase, EC 2.4.1.182
   2,3-Bis(3-hydroxytetradecanoyl)-beta-D-glucosaminyl 1-phosphate + UDP-2,3-bis(3-hydroxytetradecanoyl)glucosamine → H+ + Lipid A Disaccharide + UDP  (cytosol)
   Genes: YE105_RS05195 or WP_005164033.1

29. Tetraacyldisaccharide 4kinase, EC 2.7.1.130
   ATP + Lipid A Disaccharide → ADP + H+ + 2,3,23-Tetrakis(beta-hydroxymyristoyl)-D-glucosaminyl-1,6-beta-D-glucosamine 1,4-bisphosphate  (cytosol)
   Genes: WP_005159928.1 or YE105_RS13600

30. UDP-sugar hydrolase, EC 3.6.1.45
   H2O + UDP-2,3-bis(3-hydroxytetradecanoyl)glucosamine → 2 H+ + 2,3-Bis(3-hydroxytetradecanoyl)-beta-D-glucosaminyl 1-phosphate + UMP  (cytosol)
   Genes: YE105_RS06325 or WP_013649473.1

Genes: YE105_RS00380, YE105_RS10060, YE105_RS18540, WP_005157882.1, YE105_RS13210, YE105_RS05290, YE105_RS00370, YE105_RS00375, YE105_RS02895, YE105_RS13575, WP_005159941.1, WP_013649383.1, YE105_RS05160, WP_005162463.1, YE105_RS18145, YE105_RS09675, YE105_RS05195, WP_005164033.1, WP_005159928.1, YE105_RS13600, YE105_RS05180, YE105_RS04200, WP_004389005.1, YE105_RS06325, WP_013649473.1